Biosynthesis of nucleotide sugars - Gemella sp. ND 6198
KEGG pathway geq01250
Organism: Gemella sp. ND 6198 (Prokaryotes > Bacteria > Bacilli > Gemella)
Projected from a reference pathway through KEGG orthologs, so not all of it need apply to this organism.
Only part of this genome's gene assignments is listed here.
Class: Pathway map

UDP-MurNAc biosynthesis, Fru-6P => UDP-MurNAc (module M00995, complete in this genome)
Step 1: D-Fructose 6-phosphate => D-Glucosamine 6-phosphate. L-Glutamine + D-Fructose 6-phosphate <=> L-Glutamate + D-Glucosamine 6-phosphate (R00768, EC 2.6.1.16). Catalysed by glutamine---fructose-6-phosphate transaminase (isomerizing): glmS (CG018_02215).
Step 2: D-Glucosamine 6-phosphate => alpha-D-Glucosamine 1-phosphate. Reaction R02060.
Step 3: alpha-D-Glucosamine 1-phosphate => N-Acetyl-alpha-D-glucosamine 1-phosphate. Acetyl-CoA + alpha-D-Glucosamine 1-phosphate <=> CoA + N-Acetyl-alpha-D-glucosamine 1-phosphate (R05332, EC 2.3.1.157). Catalysed by bifunctional UDP-N-acetylglucosamine pyrophosphorylase / glucosamine-1-phosphate N-acetyltransferase: glmU (CG018_01020).
Step 4: N-Acetyl-alpha-D-glucosamine 1-phosphate => UDP-N-acetyl-alpha-D-glucosamine. UTP + N-Acetyl-alpha-D-glucosamine 1-phosphate <=> Diphosphate + UDP-N-acetyl-alpha-D-glucosamine (R00416, EC 2.7.7.23). Catalysed by bifunctional UDP-N-acetylglucosamine pyrophosphorylase / glucosamine-1-phosphate N-acetyltransferase: glmU.
Step 5: UDP-N-acetyl-alpha-D-glucosamine => UDP-N-acetyl-3-(1-carboxyvinyl)-D-glucosamine. Phosphoenolpyruvate + UDP-N-acetyl-alpha-D-glucosamine <=> UDP-N-acetyl-3-(1-carboxyvinyl)-D-glucosamine + Orthophosphate (R00660, EC 2.5.1.7). Catalysed by UDP-N-acetylglucosamine 1-carboxyvinyltransferase: murA (CG018_01590).
Step 6: UDP-N-acetyl-3-(1-carboxyvinyl)-D-glucosamine => UDP-N-acetylmuramate. Reaction R03191 or R03192.

UDP-Galf biosynthesis, UDP-Glc => UDP-Galf (module M01004, complete in this genome)
Step 1: UDP-glucose <=> UDP-alpha-D-galactose (R00291, EC 5.1.3.2). Catalysed by UDP-glucose 4-epimerase: galE (CG018_01900).
Step 2: UDP-alpha-D-galactose <=> UDP-alpha-D-galactofuranose (R00505, EC 5.4.99.9). Catalysed by UDP-galactopyranose mutase: glf (CG018_02845).

Further reactions
* D-Fructose 6-phosphate <=> D-Mannose 6-phosphate. D-Mannose 6-phosphate <=> D-Fructose 6-phosphate (R00772, EC 5.3.1.8). Catalysed by mannose-6-phosphate isomerase: manA (CG018_02315).
* D-Glucose 1-phosphate => UDP-glucose. UTP + D-Glucose 1-phosphate <=> Diphosphate + UDP-glucose (R00289, EC 2.7.7.9). Catalysed by UTP--glucose-1-phosphate uridylyltransferase: galU (CG018_01710).
* UDP-L-arabinose <=> UDP-L-arabinofuranose (R09009, EC 5.4.99.9). Catalysed by UDP-galactopyranose mutase: glf.

Modules complete in this genome
* UDP-GlcNAc biosynthesis, prokaryotes, Fru-6P => UDP-GlcNAc (M00909)
* UDP-MurNAc biosynthesis, Fru-6P => UDP-MurNAc (M00995)
* UDP-Galf biosynthesis, UDP-Glc => UDP-Galf (M01004)
